One subsystem of Path2Models BMID000000141374, a genome-scale metabolic model of Bacillus weihenstephanensis (strain KBAB4): 1 reaction and 1 gene.
The model assigns no subsystems; reactions are grouped by the KEGG pathway of their KEGG reaction, so a group may be only a fragment of its pathway. Arrows are two-way because the pipeline did not curate directions.

reaction | equation | compartment | EC | gene rule | PMID
sedoheptulose-7-phosphate:D-glyceraldehyde-3-phosphate glycolaldehydetransferase | sedoheptulose 7-phosphate(2-) + 1-deoxy-1-imino-D-erythrose 4-phosphate <-> 3-amino-3-deoxy-D-fructose 6-phosphate + D-ribose 5-phosphate | intracellular | 2.2.1.-, 2.2.1.1 | BcerKBAB4_3369 | -

Subsystem: Biosynthesis of ansamycins